888746.3 (emmamglass/ProbioticsAndWomensHealth): Porphyrin and chlorophyll metabolism
Organism: Streptococcus peroris ATCC 700780
10 reactions and 15 genes.
The model file names no subsystems; reactions are grouped by the subsystem or pathway that their identifiers have in BiGG, VMH, KEGG or MetaCyc, so a group may be only a fragment of its pathway.
Identifiers like fpr:FP2_02770 are KEGG genes, often of other species, which seem to stand in for this genome's matching genes.

reaction | equation | compartment | EC | gene rule | PMID
rxn07587_c: S-Adenosyl-L-Methionine:Cobalt-Precorrin-5B (C1)-Methyltransferase | Cobalt-precorrin 5B + S-Adenosyl-L-methionine <-> Cobalt-precorrin 6 + S-Adenosyl-homocysteine + H+ | cytosol | 2.1.1.195 | fpr:FP2_02770 or fpa:FPR_29210 or fpra:CG447_11805 or pth:PTH_0951 | -
rxn03513_c: S-Adenosyl-L-methionine:precorrin-3B C17-methyltransferase | Precorrin 3B + S-Adenosyl-L-methionine <-> Precorrin 4 + S-Adenosyl-homocysteine + 2 H+ | cytosol | 2.1.1.131 | fgo:C4N16_00305 | -
rxn04047_c: precorrin-3B C17-methyltransferase | Cobalt-precorrin 3 + S-Adenosyl-L-methionine <-> Cobalt-precorrin 4 + S-Adenosyl-homocysteine + H+ | cytosol | 2.1.1.131 | fgo:C4N16_00305 | -
rxn03540_c: adenosylcobyric acid synthase (glutamine-hydrolysing) | Adenosyl cobyrinate diamide + 4 H2O + 4 ATP + 4 L-Glutamine <-> Adenosylcobyric acid + 4 ADP + 4 Phosphate + 4 L-Glutamate + 4 H+ | cytosol | 6.3.5.10 | cbi:CLJ_B0964 | -
rxn37661_c: Anaerobic Cobalt Chelatase | Co2+ + Sirohydrochlorin <-> Cobalt-precorrin 2 + 2 H+ | cytosol | 4.99.1.3 | kal:KALB_1452 or lgo:JCM16774_2166 | -
rxn32318_c: Coproporphyrinogen-Iii:S-Adenosyl-L-Methionine Oxidoreductase(Decarboxylating) | CoproporphyrinogenIII + 2 S-Adenosyl-L-methionine <-> ProtoporphyrinogenIX + 2 5'-Deoxyadenosine + 2 CO2 + 2 L-Methionine | cytosol | 1.3.98.3, 1.3.99.22 | bwh:A9C19_05950 or csr:Cspa_c34350 or grl:LPB144_08830 | -
rxn02304_c: Protoporphyrinogen-IX:oxygen oxidoreductase | 3 O2 + 2 ProtoporphyrinogenIX <-> 6 H2O + 2 Protoporphyrin | cytosol | 1.3.3.4 | - | -
rxn30378_c: FCLT | Protoporphyrin + Fe2+ <-> Heme + 2 H+ | cytosol | 4.99.1.1 | sgw:D7D53_04615 | -
rxn38087_c: CobT | Dimethylbenzimidazole + Nicotinate ribonucleotide <-> H+ + Niacin + alpha-Ribazole 5'-phosphate | cytosol | 2.4.2.21 | bpsa:BBU_1201 | -
rxn03150_c: alpha-ribazole 5-phosphate phosphatase | alpha-Ribazole 5'-phosphate + H2O -> alpha-Ribazole + Phosphate | cytosol | 3.1.3.73 | lcx:LCA12A_0173 or thep:DYI95_010310 | -